# Cardiolipin Biosynthesis CL(8:0/10:0/18:0/25:0) (SMP0667268)

Organism: Rattus norvegicus
Category: Metabolite Pathway / Metabolic
Propagated by homology from SMP0226345

## Description
Cardiolipin (CL) is an important component of the inner mitochondrial membrane where it constitutes about 20% of the total lipid composition. It is essential for the optimal function of numerous enzymes that are involved in mitochondrial energy metabolism (Wikipedia). Cardiolipin biosynthesis occurs mainly in the mitochondria, but there also exists an alternative synthesis route for CDP-diacylglycerol that takes place in the endoplasmic reticulum. This second route may supplement this pathway. All membrane-localized enzymes are coloured dark green in the image. First, dihydroxyacetone phosphate (or glycerone phosphate) from glycolysis is used by the cytosolic enzyme glycerol-3-phosphate dehydrogenase [NAD(+)] to synthesize sn-glycerol 3-phosphate. Second, the mitochondrial outer membrane enzyme glycerol-3-phosphate acyltransferase esterifies an acyl-group to the sn-1 position of sn-glycerol 3-phosphate to form 1-acyl-sn-glycerol 3-phosphate (lysophosphatidic acid or LPA). Third, the enzyme 1-acyl-sn-glycerol-3-phosphate acyltransferase converts LPA into phosphatidic acid (PA or 1,2-diacyl-sn-glycerol 3-phosphate) by esterifying an acyl-group to the sn-2 position of the glycerol backbone. PA is then transferred to the inner mitochondrial membrane to continue cardiolipin synthesis. Fourth, magnesium-dependent phosphatidate cytidylyltransferase catalyzes the conversion of PA into CDP-diacylglycerol. Fifth, CDP-diacylglycerol--glycerol-3-phosphate 3-phosphatidyltransferase synthesizes phosphatidylglycerophosphate (PGP). Sixth, phosphatidylglycerophosphatase and protein-tyrosine phosphatase dephosphorylates PGP to form phosphatidylglycerol (PG). Last, cardiolipin synthase catalyzes the synthesis of cardiolipin by transferring a phosphatidyl group from a second CDP-diacylglycerol to PG. It requires a divalent metal cation cofactor.

## References
PMID 15057822, PMID 22673903, PMID 15489334, PMID 15632090